Starch and sucrose metabolism in Janibacter terrae
Subsystem of 103817.8 (emmamglass/ProbioticsAndWomensHealth), a genome-scale metabolic model of Janibacter terrae. It holds 13 reactions and 23 genes.
The model file names no subsystems; reactions are grouped by the subsystem or pathway that their identifiers have in BiGG, VMH, KEGG or MetaCyc, so a group may be only a fragment of its pathway.
The model names genes by KEGG entries, such as jte:ASJ30_04410. These are probably homologs, not this organism's own genes.

1. 1,4-alpha-D-Glucan:orthophosphate alpha-D-glucosyltransferase (rxn31426_c), EC 2.4.1.1
   Amylose + Glucose-1-phosphate <-> Starch + Phosphate  (cytosol)
   Genes: jte:ASJ30_04410 or mick:B1A86_00005805 or jte:ASJ30_03305

2. beta-D-Glucose 1-phosphate 1,6-phosphomutase (rxn01967_c), EC 5.4.2.6
   beta-D-Glucose 1-phosphate <-> beta-D-Glucose 6-phosphate  (cytosol)
   Genes: tau:Tola_2149

3. Adenosine Diphosphate Glucose Pyrophosphorylase (rxn19776_c), EC 2.7.7.27
   ATP + Glucose-1-phosphate -> ADPglucose + PPi  (cytosol)
   Genes: jte:ASJ30_08120 or jte:ASJ30_06930

4. D-Glucoside glucohydrolase (rxn06403_c), EC 3.2.1.21
   D-Glucoside + H2O <-> D-Glucose + ROH  (cytosol)
   Genes: lxy:O159_27230 or lmoi:VV02_05725 or stri:C7M71_026530

5. Cellobiose Glucohydrolase (rxn33580_c), EC 3.2.1.21
   CELB + H2O <-> 2 beta-D-Glucose  (cytosol)
   Genes: lxy:O159_27230 or lmoi:VV02_05725 or stri:C7M71_026530

6. maltose glucohydrolase (rxn32595_c), EC 3.2.1.20
   Maltose + H2O <-> 2 ALPHA-D-GLUCOSE  (cytosol)
   Genes: cqf:GBG65_08795 or sna:Snas_3307 or jte:ASJ30_10460 or dco:SAMEA4475696_1400

7. R06088 (rxn28256_c), EC 3.2.1.20, 3.2.1.26, 3.2.1.48
   H2O + Sucrose <-> FRUCTOSE + ALPHA-D-GLUCOSE  (cytosol)
   Genes: cqf:GBG65_08795 or sna:Snas_3307 or jte:ASJ30_10460 or dco:SAMEA4475696_1400

8. Hexokinase (rxn38344_c), EC 2.7.1.1, 2.7.1.4
   ATP + FRUCTOSE <-> ADP + H+ + 6-O-phosphonato-beta-D-fructofuranose  (cytosol)
   Genes: jte:ASJ30_03065

9. ATP:alpha-maltose 1-phosphotransferase (rxn16792_c), EC 2.7.1.175
   ATP + Maltose <-> 4-O-alpha-D-glucopyranosyl-1-O-phosphonato-alpha-D-glucopyranose + ADP + H+  (cytosol)
   Genes: jte:ASJ30_04400

10. UDP glucuronic epimerase (rxn38824_c), EC 5.1.3.6
   UDPglucuronate <-> UDPgalacturonate  (cytosol)
   Genes: deo:CAY53_10930

11. Udp-Glucuronate Decarboxylase (rxn32978_c), EC 4.1.1.35
   H+ + UDPglucuronate -> UDP-xylose + CO2  (cytosol)
   Genes: jte:ASJ30_11610

12. Udpglucose:D-Glucose-6-Phosphate 1-Alpha-D-Glucosyltransferase, Nucleus (rxn35505_c), EC 2.4.1.15
   UDP-glucose + 6-O-phosphonato-alpha-D-glucopyranose <-> UDP + Trehalose 6-phosphate  (cytosol)
   Genes: jte:ASJ30_01660

13. R06228 (rxn38812_c), EC 3.1.3.12
   Trehalose 6-phosphate + H2O <-> TRHL + Phosphate  (cytosol)
   Genes: msao:MYCSP_02465 or jte:ASJ30_01655 or chn:A605_12045 or nsr:NS506_01225 or cmq:B840_10780